One subsystem of EMBL GEMs Lactobacillus rhamnosus GG GG ATCC 53103, a genome-scale metabolic model of Lactobacillus rhamnosus GG GG ATCC 53103: 3 reactions and 3 genes.
The model file names no subsystems; reactions are grouped by the subsystem or pathway that their identifiers have in BiGG, VMH, KEGG or MetaCyc, so a group may be only a fragment of its pathway.

- 2 Undecaprenyl-diphospho-N-acetylmuramoyl-(N-acetylglucosamine)-L-ala-D-glu-meso-2,6-diaminopimeloyl-D-ala-D-ala [cytosol] -> 2 H+ [cytosol] + 2 Undecaprenyl diphosphate [cytosol] + Two linked disacharide pentapeptide murein units (uncrosslinked, middle of chain) [periplasm]. Murein polymerizing transglycosylase, encoded by EL173_RS09095 [WP_005685469_1] or WP_014569584.1.
- H2O + Two linked disacharide pentapeptide murein units (uncrosslinked, middle of chain) -> D-Alanine + Two linked disacharide pentapeptide and tetrapeptide murein units (uncrosslinked, middle of chain) in the periplasm. Murein D,D-carboxypeptidase (murein5p5p) (periplasm) (EC 3.4.16.4), encoded by WP_005685321.1.
- H2O + Two linked disacharide pentapeptide and tetrapeptide murein units (uncrosslinked, middle of chain) -> D-Alanine + Two linked disacharide tetrapeptide murein units (uncrosslinked, middle of chain) in the periplasm. Murein D,D-carboxypeptidase (murein5p4p) (periplasm) (EC 3.4.16.4), encoded by WP_005685321.1.

Subsystem: Murein Biosynthesis